One subsystem of AGORA2 Pseudomonas putida F1, a genome-scale metabolic model of Pseudomonas putida F1, version 2.01: 14 reactions and 21 genes.
Reactions are grouped by the subsystem they have in other AGORA2 strains.

- 2-hydroxyglutaryl-CoA → Glutaconoyl-CoA + Water in the cytoplasm. 2-hydroxyglutaryl-CoA dehydratase, encoded by g.1033.peg.1502.
- proton + trans-Hex-2-enoyl-CoA + Nicotinamide adenine dinucleotide - reduced ⇌ Hexanoyl-CoA (n-C6:0CoA) + Nicotinamide adenine dinucleotide in the cytoplasm. acyl-CoA dehydrogenase (hexanoyl-CoA) (EC 1.3.8.1), encoded by g.1033.peg.1085 or g.1033.peg.3426 or g.1033.peg.1401 or g.1033.peg.3706.
- (R)-3-hydroxybutyrate + Nicotinamide adenine dinucleotide ⇌ Acetoacetate + proton + Nicotinamide adenine dinucleotide - reduced in the cytoplasm. (R)-3-Hydroxybutanoate:NAD+ oxidoreductase (EC 1.1.1.30), encoded by g.1033.peg.2620 or g.1033.peg.1311.
- R R 2 3 Butanediol + Nicotinamide adenine dinucleotide ⇌ (R)-Acetoin + proton + Nicotinamide adenine dinucleotide - reduced in the cytoplasm. R R butanediol dehydrogenase (EC 1.1.1.4), encoded by g.1033.peg.4702.
- (R)-Acetoin + Coenzyme A + Nicotinamide adenine dinucleotide ⇌ Acetaldehyde + Acetyl-CoA + proton + Nicotinamide adenine dinucleotide - reduced in the cytoplasm. acetoin dehydrogenase complex (EC 2.3.1.190), encoded by unknown gene and g.1033.peg.4352 and g.1033.peg.4906 and g.1033.peg.4535.
- Acetyl-CoA + Butyrate → Acetate + Butanoyl-CoA in the cytoplasm. Acetyl-CoA:butyrate-CoA transferase (EC 2.8.3.8), no gene assigned.
- crotonoyl-CoA(4-) + proton + Nicotinamide adenine dinucleotide - reduced ⇌ Butanoyl-CoA + Nicotinamide adenine dinucleotide in the cytoplasm. acyl-CoA dehydrogenase (butanoyl-CoA) (EC 1.3.8.1), encoded by g.1033.peg.1085 or g.1033.peg.3426 or g.1033.peg.1401 or g.1033.peg.3706 or g.1033.peg.1787 or g.1033.peg.2361.
- Butanoyl-CoA + Flavin adenine dinucleotide oxidized → crotonoyl-CoA(4-) + Flavin adenine dinucleotide reduced in the cytoplasm. acyl-CoA dehydrogenase (butanoyl-CoA), no gene assigned.
- Flavin adenine dinucleotide oxidized + glutaryl-CoA(5-) + proton → crotonoyl-CoA(4-) + Carbon dioxide + Flavin adenine dinucleotide reduced in the cytoplasm. glutaryl-CoA dehydrogenase (EC 1.3.8.6), encoded by g.1033.peg.718.
- Hydroxymethylglutaryl-CoA → Acetoacetate + Acetyl-CoA in the cytoplasm. Hydroxymethylglutaryl-CoA lyase (EC 4.1.3.4), encoded by g.1033.peg.4159 or g.1033.peg.1606 or g.1033.peg.2311.
- Acetoacetyl-CoA + proton + Nicotinamide adenine dinucleotide phosphate - reduced → (S)-3-hydroxybutanoyl-CoA(4-) + Nicotinamide adenine dinucleotide phosphate in the cytoplasm. acetoacetyl-CoA reductase reversible, encoded by g.1033.peg.1960 or g.1033.peg.1960.
- (S)-3-hydroxybutanoyl-CoA(4-) ⇌ (R)-3-hydroxybutanoyl-CoA(4-) in the cytoplasm. (S)-3-Hydroxybutanoyl-coa[c] 3-epimerase (EC 5.1.2.3), encoded by g.1033.peg.2952 or g.1033.peg.3582 or g.1033.peg.3582 or g.1033.peg.2952.
- (S,S)-2,3-Butanediol + Nicotinamide adenine dinucleotide ⇌ (S)-Acetoin + proton + Nicotinamide adenine dinucleotide - reduced in the cytoplasm. (S,S)-Butane-2,3-diol:NAD+ oxidoreductase (EC 1.1.1.76), encoded by g.1033.peg.4702.
- Water + Nicotinamide adenine dinucleotide + Succinic semialdehyde ⇌ 2 proton + Nicotinamide adenine dinucleotide - reduced + Succinate in the cytoplasm. succinate-semialdehyde dehydrogenase (NAD), reversible (EC 1.2.1.16, 1.2.1.24), encoded by g.1033.peg.1597.

Genes: g.1033.peg.1502, g.1033.peg.2952, g.1033.peg.3582, g.1033.peg.1085, g.1033.peg.3426, g.1033.peg.1401, g.1033.peg.3706, g.1033.peg.1787, g.1033.peg.2361, g.1033.peg.4352, g.1033.peg.4906, g.1033.peg.4535, g.1033.peg.2620, g.1033.peg.1311, g.1033.peg.4702, g.1033.peg.718, g.1033.peg.4159, g.1033.peg.1606, g.1033.peg.2311, g.1033.peg.1960, g.1033.peg.1597

Subsystem: Butanoate metabolism